universe_bacteria (cdanielmachado/carveme): Sulfur metabolism
Organism: an organism or community that the file does not name
12 reactions.
The model file names no subsystems; reactions are grouped by the subsystem or pathway that their identifiers have in BiGG, VMH, KEGG or MetaCyc, so a group may be only a fragment of its pathway.

- Adenosine 5'-phosphosulfate + Reduced thioredoxin → AMP + 2 H+ + Sulfite + Oxidized thioredoxin in the cytosol. Adenosine 5'-phosphosulfate reductase; (EC 1.8.4.10), no gene assigned.
- Oxidized glutathione + Hydrogen sulfide + Sulfite → 2 Reduced glutathione + Thiosulfate in the cytosol. Thiosulfate Reductase (EC 2.8.1.3), no gene assigned.
- Adenosine 5'-phosphosulfate + Glutaredoxin (reduced) → AMP + Glutaredoxin (oxidized) + 2 H+ + Sulfite in the cytosol. Adenosine 5  phosphosulfate reductase, no gene assigned.
- Reduced FMN + O2 + Pentanesulfonate → FMN C17H19N4O9P + H2O + H+ + Pentanal + Sulfite in the cytosol. FMNH2 dependent monooxygenase  pentanesulfonate, no gene assigned.
- Dimethyl sulfone + 2 Reduced FMN + 2 O2 → Formaldehyde + 2 FMN C17H19N4O9P + 2 H2O + 5 H+ + Methanesulfonate in the cytosol. FMNH2 dependent dimethylsulfone monooxygenase, no gene assigned.
- Methanethiol + 3 H2O + 3 NADP+ ⇌ 4 H+ + Methanesulfonate + 3 NADPH in the cytosol. Metanesulfonate reductase  NADPH2 (EC 1.8.2.2), no gene assigned.
- Reduced FMN + O2 + Taurine → Aminoacetaldehyde + FMN C17H19N4O9P + H2O + H+ + Sulfite in the cytosol. FMNH2 dependent monooxygenase, no gene assigned.
- Aminoacetaldehyde + H2O + NAD+ ⇌ Glycine + 2 H+ + NADH in the cytosol. Aminoacetaldehyde oxidation, no gene assigned.
- Bimane conjugated mycothiol (mtb) + H2O → Acetyl-cystine-bimane + 1D-myo-inositol 2-deoxy-D-glucopyranoside in the cytosol. MSHAMID, no gene assigned.
- Acetyl-CoA + Cys-1D-myo-inositol 2-deoxy-D-glucopyranoside → CoA + Mycothiol (reduced) in the cytosol. Mycothiol synthase, no gene assigned.
- 2 H+ + Adenosine 3',5'-bisphosphate + Sulfate ⇌ H2O + 3'-Phosphoadenylyl sulfate in the cytosol. PAPSSH (EC 3.6.2.2), no gene assigned.
- 2 H+ [periplasm] + 3 Menaquinol 8 [cytosol] + Sulfite [periplasm] → 3 H2O [periplasm] + Hydrogen sulfide [periplasm] + 3 Menaquinone 8 [cytosol]. Sulfite reductase (menaquinol) periplasmic, no gene assigned.